One subsystem of AGORA2 Staphylococcus aureus subsp aureus JH1, a genome-scale metabolic model of Staphylococcus aureus subsp aureus JH1, version 2.01: 7 reactions and 4 genes.

- 5-Aminosalicylic Acid (Mesalamine) [extracellular space] + Acetyl-CoA [cytosol] → N-Acetyl-5-Aminosalicylic Acid [extracellular space] + CoA [cytosol]. 5-aminosalicylic acid acetylation, encoded by 359787.11.2829_49.peg.
- O2 [extracellular space] + R788 (Fostamatinib) [extracellular space] → CO2 [extracellular space] + H+ [cytosol] + phosphate [cytosol] + R406 [extracellular space]. Glycerone Phosphate Phosphohydrolase (Fostamatinib), encoded by 359787.11.2757.peg.
- Chloramphenicol + H+ + NADPH ⇌ H2O + NADP+ + Nitrosochloramphenicol in the cytosol. Chloramphenicol Microbiota nitroreduction, encoded by 359787.11.2649.peg.
- Clonazepam + 3 H+ + 3 NADPH ⇌ 7-Aminoclonazepam + 2 H2O + 3 NADP+ in the cytosol. Clonazepam Microbiota nitroreduction, encoded by 359787.11.2649.peg.
- Gemcitabine + H2O + H+ → 2,2-Difluorodeoxyuridine + Ammonium in the cytosol. Cytidine Deaminase (Gemcitabine), encoded by 359787.11.1694.peg.
- Acetyl-CoA [cytosol] + Isoniazid [extracellular space] ⇌ N-Acetylisoniazid [extracellular space] + CoA [cytosol]. 5-aminosalicylic acid acetylation, encoded by 359787.11.2829_49.peg.
- 3 H+ + 3 NADPH + Nitrazepam, Benzalin, Neozepam ⇌ 7-Amino Nitrozepam + 2 H2O + 3 NADP+ in the cytosol. Nitrazepam Microbiota nitroreduction, encoded by 359787.11.2649.peg.

Subsystem: Drug metabolism